Nitrogen metabolism in Bacteroides fragilis YCH46
Subsystem of 295405.11 (emmamglass/PATHGENN), a genome-scale metabolic model of Bacteroides fragilis YCH46. It holds 6 reactions and 15 genes.
The model file names no subsystems; reactions are grouped by the subsystem or pathway that their identifiers have in BiGG, VMH, KEGG or MetaCyc, so a group may be only a fragment of its pathway.
The model names genes by KEGG entries, such as metc:MTCT_1320. These are probably homologs, not this organism's own genes.

reaction | equation | compartment | EC | gene rule | PMID
Hydroxylamine Reductase (Nadh) | Hydroxylamine + NADH + 2 H+ => H2O + NAD + NH3 | cytosol | 1.7.1.10, 1.7.99.1 | metc:MTCT_1320 or bfr:BF2147 | -
ATP:carbamate phosphotransferase | Carbamate + ATP <=> ADP + Carbamoylphosphate | cytosol | 2.7.2.2 | bfr:BF4035 or haxi:HAALTHF_04080n or bfr:BF2635 or bfr:BF2636 or cfd:CFNIH1_10935 | -
ammonia:ferricytochrome-c oxidoreductase | 2 H2O + NH3 + 6 Cytochrome c3+ <=> Nitrite + 7 H+ + 6 Cytochrome c2+ | cytosol | 1.7.2.2 | bfr:BF0419 or dak:DaAHT2_0048 or bfr:BF0420 | -
ethylnitronate:oxygen 2-oxidoreductase (nitrite-forming) | Ethylnitronate + O2 + H+ + FMNH2 <=> Acetaldehyde + H2O + FMN + Nitrite | cytosol | 1.13.12.16 | bao:BAMF_2926 | -
ammonium-hydroxide:NADP+ oxidoreductase | 3 NADH + 4 H+ + Nitrite => NH4OH + H2O + 3 NAD | cytosol | 1.7.1.4 | dal:Dalk_2354 or tma:TM0754 | -
reduced ferredoxin:dinitrogen oxidoreductase (ATP-hydrolysing) | N2 + 16 H2O + 16 ATP + 8 Reducedferredoxin <=> 16 ADP + 16 Phosphate + 2 NH3 + 6 H+ + 8 Oxidizedferredoxin + H2 | cytosol | 1.18.6.1 | cki:Calkr_1798 or kor:AWR26_13280 | -

Genes: metc:MTCT_1320, bfr:BF2147, bfr:BF4035, haxi:HAALTHF_04080n, bfr:BF2635, bfr:BF2636, cfd:CFNIH1_10935, bfr:BF0419, dak:DaAHT2_0048, bfr:BF0420, bao:BAMF_2926, cki:Calkr_1798, kor:AWR26_13280, dal:Dalk_2354, tma:TM0754